One subsystem of AGORA2 Cutibacterium acnes HL110PA1, a genome-scale metabolic model of Cutibacterium acnes HL110PA1, version 2.01: 11 reactions and 13 genes.

1. Alanine Racemase, EC 5.1.1.1
   L-alanine <-> D-alanine  (cytosol)
   Genes: 765077.3.1552.peg

2. D-alanine--D-alanine ligase (EC 6.3.2.4)
   2 D-alanine + ATP -> ADP + D-Alanyl-D-alanine + H+ + phosphate  (cytosol)

3. D-alanine aminotransferase
   L-glutamate + Pyruvate <-> 2-Oxoglutarate + D-alanine  (cytosol)

4. Aspartate Transaminase, EC 2.6.1.1
   2-Oxoglutarate + L-aspartate <-> L-glutamate + Oxaloacetate  (cytosol)
   Genes: 765077.3.2125.peg or 765077.3.2126.peg

5. N-Acetyl-L-Aspartate Amidohydrolase, EC 3.5.1.15
   N-acetyl-L-aspartate(2-) + H2O -> Acetate + L-aspartate  (cytosol)
   Genes: HMPREF9575_RS02045 or WP_002515543.1

6. Argininosuccinate Synthase, EC 6.3.4.5
   L-aspartate + ATP + L-citrulline -> AMP + N(omega)-(L-Arginino)succinate + H+ + Diphosphate  (cytosol)
   Genes: 765077.3.78_23.peg

7. Argininosuccinate Lyase, EC 4.3.2.1
   N(omega)-(L-Arginino)succinate <-> L-arginine + Fumarate  (cytosol)
   Genes: 765077.3.1631_26.peg or 765077.3.542_25.peg

8. Asparagine Synthase (Glutamine-Hydrolysing), EC 6.3.5.4
   L-aspartate + ATP + L-glutamine + H2O -> AMP + L-asparagine + L-glutamate + H+ + Diphosphate  (cytosol)

9. L-Asparagine:hydroxylamine gamma-aspartyltransferase
   L-asparagine + H+ + Hydroxylamine <-> L-Aspartylhydroxamate + Ammonium  (cytosol)
   Genes: WP_032496889.1 or WP_002542865.1

10. L-Asparagine Amidohydrolase / Cyanoamino Acid Metabolism / Nitrogen Metabolism Ec:3.5.1.1 Ec:3.5.1.38
   L-asparagine + H2O -> L-aspartate + Ammonium  (cytosol)
   Genes: 765077.3.1072_16.peg

11. L-aspartase, EC 4.3.1.1
   L-aspartate -> Fumarate + Ammonium  (cytosol)
   Genes: HMPREF9575_RS04990 or WP_002517440.1

Genes: 765077.3.1552.peg, 765077.3.1631_26.peg, 765077.3.542_25.peg, 765077.3.78_23.peg, HMPREF9575_RS04990, WP_002517440.1, 765077.3.2125.peg, 765077.3.2126.peg, WP_032496889.1, WP_002542865.1, HMPREF9575_RS02045, WP_002515543.1, 765077.3.1072_16.peg

Subsystem: Alanine and aspartate metabolism